46506.2062 (emmamglass/PATHGENN): Valine, leucine and isoleucine degradation
Organism: Bacteroides stercoris
11 reactions and 8 genes.
The model file names no subsystems; reactions are grouped by the subsystem or pathway that their identifiers have in BiGG, VMH, KEGG or MetaCyc, so a group may be only a fragment of its pathway.
The model names genes by KEGG entries, such as bun:Bun01g_37890. These are probably homologs, not this organism's own genes.

1. (R)-Methylmalonyl-Coa Coa-Carbonylmutase (rxn20202_c), EC 5.4.99.2
   L-methylmalonyl-CoA <-> Succinyl-CoA  (cytosol)
   Genes: bun:Bun01g_37890 or bhl:Bache_3333

2. Isovaleryl-Coa Dehydrogenase (rxn27956_c), EC 1.3.8.4, 1.3.99.10, 1.3.99.3
   Isovaleryl-CoA + FAD <-> Dimethylacryloyl-CoA + FADH2  (cytosol)
   Genes: dml:Dmul_11600 or laj:A0128_11770

3. Valine Transaminase (rxn38055_c), EC 2.6.1.42, 2.6.1.6
   L-Valine + 2-Oxoglutarate <-> L-Glutamate + 3-Methyl-2-oxobutanoate  (cytosol)
   Genes: bun:Bun01g_01310

4. Isoleucine Transaminase (rxn38053_c), EC 2.6.1.42
   L-Isoleucine + 2-Oxoglutarate <-> L-Glutamate + 3MOP  (cytosol)
   Genes: bun:Bun01g_01310

5. BRANCHED-CHAINAMINOTRANSFERLEU-RXN (rxn38054_c), EC 2.6.1.42, 2.6.1.6, 2.6.1.67
   L-Leucine + 2-Oxoglutarate <-> L-Glutamate + 4MOP  (cytosol)
   Genes: bun:Bun01g_01310

6. 3-methyl-2-oxobutanoate dehydrogenase, 4-Methyl-2-oxopentanoate transforming (rxn35554_c), EC 1.2.4.4
   TPP + 4MOP + H+ <-> 3-Methyl-1-hydroxybutyl-TPP + CO2  (cytosol)
   Genes: sta:STHERM_c19760

7. 3-methyl-2-oxobutanoate dehydrogenase, 3-Methyl-2-oxopentanoate transforming (rxn35553_c), EC 1.2.4.4
   3MOP + TPP + H+ <-> 2-Methyl-1-hydroxybutyl-TPP + CO2  (cytosol)
   Genes: sta:STHERM_c19760

8. 3-methyl-2-oxobutanoate dehydrogenase (rxn35549_c), EC 1.2.4.4
   TPP + H+ + 3-Methyl-2-oxobutanoate <-> CO2 + 2-Methyl-1-hydroxypropyl-TPP  (cytosol)
   Genes: sta:STHERM_c19760

9. 3-methyl-2-oxobutanoate dehydrogenase, 2-Methyl-1-hydroxypropyl-ThPP transforming (rxn35551_c), EC 1.2.4.4
   2-Methyl-1-hydroxypropyl-TPP + Lipoamide <-> TPP + S-(2-Methylpropionyl)-dihydrolipoamide  (cytosol)
   Genes: sta:STHERM_c19760

10. Methylmalonyl-Coa Epimerase (rxn01996_c), EC 5.1.99.1
   L-methylmalonyl-CoA <-> D-methylmalonyl-CoA  (cytosol)
   Genes: bzg:C4H11_14065

11. Propionyl-Coa Carboxylase (rxn20619_c), EC 6.4.1.3
   ATP + Propionyl-CoA + H2CO3 -> ADP + Phosphate + H+ + D-methylmalonyl-CoA  (cytosol)
   Genes: caby:Cabys_1887

Genes: bun:Bun01g_37890, bhl:Bache_3333, sta:STHERM_c19760, dml:Dmul_11600, laj:A0128_11770, bun:Bun01g_01310, bzg:C4H11_14065, caby:Cabys_1887